Propanoate metabolism in Streptococcus pneumoniae GA47794
Subsystem of AGORA2 Streptococcus pneumoniae GA47794, a genome-scale metabolic model of Streptococcus pneumoniae GA47794, version 2.01. It holds 3 reactions and 4 genes.

- 2-Oxobutanoate + CoA → Formate + Propanoyl-CoA in the cytosol. 2-Oxobutanoate formate lyase (EC 2.3.1.54), encoded by CN84_RS04130 or CN84_RS05030.
- phosphate + Propanoyl-CoA → CoA + Propanoyl phosphate in the cytosol. Phosphate acetyltransferase (EC 2.3.1.8), encoded by CN84_RS07740.
- ADP + Propanoyl phosphate ⇌ ATP + Propionate in the cytosol. Propionate kinase (EC 2.7.2.1), encoded by CN84_RS12505.

Genes: CN84_RS04130, CN84_RS05030, CN84_RS12505, CN84_RS07740